# Cardiolipin Biosynthesis CL(22:5(7Z,10Z,13Z,16Z,19Z)/22:5(7Z,10Z,13Z,16Z,19Z)/22:5(4Z,7Z,10Z,13Z,16Z)/22:6(4Z,7Z,10Z,13Z,16Z,19Z)) (SMP0255509)

Organism: Homo sapiens
Category: Metabolite Pathway / Metabolic

## Reactions among these elements
1. Dihydroxyacetone phosphate + NADH => Glycerol 3-phosphate + NAD; catalyst: Glycerol-3-phosphate dehydrogenase [NAD(+)], cytoplasmic (GPD1)
2. Clupanodonoyl-CoA + Glycerol 3-phosphate => Coenzyme A + LysoPA(22:5(7Z,10Z,13Z,16Z,19Z)/0:0); catalyst: Glycerol-3-phosphate acyltransferase (GPAM)
3. LysoPA(22:5(7Z,10Z,13Z,16Z,19Z)/0:0) + Clupanodonoyl-CoA => PA(22:5(7Z,10Z,13Z,16Z,19Z)/22:5(7Z,10Z,13Z,16Z,19Z)) + Coenzyme A; catalyst: 1-Acyl-sn-glycerol-3-phosphate acyltransferase epsilon (AGPAT5)
4. Cytidine triphosphate + PA(22:5(7Z,10Z,13Z,16Z,19Z)/22:5(7Z,10Z,13Z,16Z,19Z)) => Pyrophosphate + CDP-DG(22:5(7Z,10Z,13Z,16Z,19Z)/22:5(7Z,10Z,13Z,16Z,19Z)); catalyst: Phosphatidate cytidylyltransferase 2 (CDS2)
5. CDP-DG(22:5(7Z,10Z,13Z,16Z,19Z)/22:5(7Z,10Z,13Z,16Z,19Z)) + Glycerol 3-phosphate => PGP(22:5(7Z,10Z,13Z,16Z,19Z)/22:5(7Z,10Z,13Z,16Z,19Z)) + Cytidine monophosphate; catalyst: CDP-diacylglycerol--glycerol-3-phosphate 3-phosphatidyltransferase, mitochondrial (PGS1)

## Proteins
Glycerol-3-phosphate dehydrogenase [NAD(+)], cytoplasmic (GPD1, P21695); 1-Acyl-sn-glycerol-3-phosphate acyltransferase epsilon (AGPAT5, Q9NUQ2); Phosphatidate cytidylyltransferase 2 (CDS2, O95674); CDP-diacylglycerol--glycerol-3-phosphate 3-phosphatidyltransferase, mitochondrial (PGS1, Q32NB8); Phosphatidylglycerophosphatase and protein-tyrosine phosphatase 1 (PTPMT1, Q8WUK0); Cardiolipin synthase (CRLS1, Q9UJA2); Glycerol-3-phosphate acyltransferase

## Genes in the diagram
GPAM

## Metabolites
CDP-DG(22:5(4Z,7Z,10Z,13Z,16Z)/22:6(4Z,7Z,10Z,13Z,16Z,19Z)); CDP-DG(22:5(7Z,10Z,13Z,16Z,19Z)/22:5(7Z,10Z,13Z,16Z,19Z)); Clupanodonoyl-CoA; Coenzyme A; Cytidine monophosphate; Cytidine triphosphate; Dihydroxyacetone phosphate; Glycerol 3-phosphate; Hydrogen Ion; LysoPA(22:5(7Z,10Z,13Z,16Z,19Z)/0:0); NAD; NADH; PA(22:5(7Z,10Z,13Z,16Z,19Z)/22:5(7Z,10Z,13Z,16Z,19Z)); PG(16:0/16:0); PGP(22:5(7Z,10Z,13Z,16Z,19Z)/22:5(7Z,10Z,13Z,16Z,19Z)); Phosphate; Pyrophosphate; Water

## Summary
Cardiolipin (CL) is an important component of the inner mitochondrial membrane where it constitutes about 20% of the total lipid composition. It is essential for the optimal function of numerous enzymes that are involved in mitochondrial energy metabolism (Wikipedia). Cardiolipin biosynthesis occurs mainly in the mitochondria, but there also exists an alternative synthesis route for CDP-diacylglycerol that takes place in the endoplasmic reticulum. This second route may supplement this pathway. All membrane-localized enzymes are coloured dark green in the image. First, dihydroxyacetone phosphate (or glycerone phosphate) from glycolysis is used by the cytosolic enzyme glycerol-3-phosphate dehydrogenase [NAD(+)] to synthesize sn-glycerol 3-phosphate. Second, the mitochondrial outer membrane enzyme glycerol-3-phosphate acyltransferase esterifies an acyl-group to the sn-1 position of sn-glycerol 3-phosphate to form 1-acyl-sn-glycerol 3-phosphate (lysophosphatidic acid or LPA). Third, the enzyme 1-acyl-sn-glycerol-3-phosphate acyltransferase converts LPA into phosphatidic acid (PA or 1,2-diacyl-sn-glycerol 3-phosphate) by esterifying an acyl-group to the sn-2 position of the glycerol backbone. PA is then transferred to the inner mitochondrial membrane to continue cardiolipin synthesis. Fourth, magnesium-dependent phosphatidate cytidylyltransferase catalyzes the conversion of PA into CDP-diacylglycerol. Fifth, CDP-diacylglycerol--glycerol-3-phosphate 3-phosphatidyltransferase synthesizes phosphatidylglycerophosphate (PGP). Sixth, phosphatidylglycerophosphatase and protein-tyrosine phosphatase dephosphorylates PGP to form phosphatidylglycerol (PG). Last, cardiolipin synthase catalyzes the synthesis of cardiolipin by transferring a phosphatidyl group from a second CDP-diacylglycerol to PG. It requires a divalent metal cation cofactor.

## References
PMID 24549054, PMID 7772607, PMID 14702039, PMID 17974005, PMID 15164054